HS (PaulineGHG/aucomana), a genome-scale metabolic model of an organism or community that the file does not name: subsystems with one or two reactions (part 2 of 7)

isoprene biosynthesis II (engineered)
1. acetyl-CoA C-acyltransferase FadI (ACETYL-COA-ACETYLTRANSFER-RXN)
   2 acetyl-CoA <=> coenzyme A + acetoacetyl-CoA  (cytosol)
   Genes: (CP000802_1_2355) or (CP000802_1_4068) or (CP000802_1_2482) or (CP000802_1_2986) or (CP000802_1_1479)
2. isopentenyl-diphosphate delta-isomerase, type 1 (IPPISOM-RXN)
   isopentenyl diphosphate <=> prenyl diphosphate  (cytosol)
   Genes: CP000802_1_3043

mevalonate pathway I
1. acetyl-CoA C-acyltransferase FadI (ACETYL-COA-ACETYLTRANSFER-RXN)
   2 acetyl-CoA <=> coenzyme A + acetoacetyl-CoA  (cytosol)
   Genes: (CP000802_1_2355) or (CP000802_1_4068) or (CP000802_1_2482) or (CP000802_1_2986) or (CP000802_1_1479)
2. isopentenyl-diphosphate delta-isomerase, type 1 (IPPISOM-RXN)
   isopentenyl diphosphate <=> prenyl diphosphate  (cytosol)
   Genes: CP000802_1_3043

PWY66-429
1. acetyl-CoA carboxylase, carboxyl transferase, alpha subunit (ACETYL-COA-CARBOXYLTRANSFER-RXN)
   ATP + acetyl-CoA + hydrogencarbonate => ADP + phosphate + malonyl-CoA + H+  (cytosol)
   Genes: (CP000802_1_0188) or (CP000802_1_3449) or (CP000802_1_2456) or (CP000802_1_3450)
2. malonyl CoA-acyl carrier protein transacylase (MALONYL-COA-ACP-TRANSACYL-RXN)
   malonyl-CoA + a soluble [acyl-carrier protein] => coenzyme A + a malonyl-[acp]  (cytosol)
   Genes: CP000802_1_1209

fatty acid biosynthesis initiation (type I)
1. acetyl-CoA carboxylase, carboxyl transferase, alpha subunit (ACETYL-COA-CARBOXYLTRANSFER-RXN)
   ATP + acetyl-CoA + hydrogencarbonate => ADP + phosphate + malonyl-CoA + H+  (cytosol)
   Genes: (CP000802_1_0188) or (CP000802_1_3449) or (CP000802_1_2456) or (CP000802_1_3450)

jadomycin biosynthesis
1. acetyl-CoA carboxylase, carboxyl transferase, alpha subunit (ACETYL-COA-CARBOXYLTRANSFER-RXN)
   ATP + acetyl-CoA + hydrogencarbonate => ADP + phosphate + malonyl-CoA + H+  (cytosol)
   Genes: (CP000802_1_0188) or (CP000802_1_3449) or (CP000802_1_2456) or (CP000802_1_3450)

phosphate acquisition
1. periplasmic AppA protein (ACID-PHOSPHATASE-RXN)
   H2O + a phosphate monoester => an alcohol + phosphate  (cytosol)
   Genes: (CP000802_1_2873) or (CP000802_1_1085)

N-acetylneuraminate and N-acetylmannosamine degradation II
1. N-acetylneuraminate lyase (ACNEULY-RXN)
   N-acetylneuraminate <=> pyruvate + N-Acetyl-D-mannosamine  (cytosol)
   Genes: CP000802_1_3416

L-cysteine biosynthesis I
1. serine O-acetyltransferase (SERINE-O-ACETTRAN-RXN)
   L-serine + acetyl-CoA => O-acetyl-L-serine + coenzyme A  (cytosol)
   Genes: CP000802_1_3821
2. cysteine synthase A (ACSERLY-RXN)
   O-acetyl-L-serine + hydrogen sulfide => L-cysteine + acetate + H+  (cytosol)
   Genes: (CP000802_1_2546) or (CP000802_1_2538) or (CP000802_1_2651)

alkane biosynthesis I
1. 2-acyl-glycerophospho-ethanolamine acyltransferase/acyl-acyl-carrier protein synthetase (ACYLACPSYNTH-RXN)
   a long-chain fatty acid + a soluble [acyl-carrier protein] + ATP => a long-chain fatty acyl-[acyl-carrier protein] + AMP + diphosphate  (cytosol)
   Genes: CP000802_1_2976

fatty acid beta-oxidation (peroxisome, yeast)
1. 2,3,4-saturated fatty acyl-CoA synthetase (ACYLCOASYN-RXN)
   a 2,3,4-saturated fatty acid + coenzyme A + ATP => a 2,3,4-saturated fatty acyl CoA + diphosphate + AMP  (cytosol)
   Genes: (CP000802_1_1885) or (CP000802_1_2732)
2. acetyl-CoA C-acyltransferase FadI (KETOACYLCOATHIOL-RXN)
   coenzyme A + a 2,3,4-saturated 3-oxoacyl-CoA => a 2,3,4-saturated fatty acyl CoA + acetyl-CoA  (cytosol)
   Genes: (CP000802_1_4068) or (CP000802_1_2482) or (CP000802_1_1479) or (CP000802_1_2355)

4-aminobenzoate biosynthesis II
1. aminodeoxychorismate lyase (ADCLY-RXN)
   4-amino-4-deoxychorismate => H+ + 4-aminobenzoate + pyruvate  (cytosol)
   Genes: (CP000802_1_1213) or (CP000802_1_1214)

4-aminobenzoate biosynthesis
1. aminodeoxychorismate synthase (PABASYN-RXN)
   chorismate + L-glutamine <=> 4-amino-4-deoxychorismate + L-glutamate  (cytosol)
   Genes: (CP000802_1_3559) or (CP000802_1_1894) or (CP000802_1_3636)
2. aminodeoxychorismate lyase (ADCLY-RXN)
   4-amino-4-deoxychorismate => H+ + 4-aminobenzoate + pyruvate  (cytosol)
   Genes: (CP000802_1_1213) or (CP000802_1_1214)

adenine and adenosine salvage II
1. nonspecific ribonucleoside hydrolase RihC (ADENOSINE-NUCLEOSIDASE-RXN)
   H2O + adenosine => D-ribofuranose + adenine  (cytosol)
   Genes: CP000802_1_0032
2. adenine phosphoribosyltransferase (ADENPRIBOSYLTRAN-RXN)
   adenine + 5-phospho-α-D-ribose 1-diphosphate => AMP + diphosphate  (cytosol)
   Genes: CP000802_1_0546

adenine and adenosine salvage I
1. purine nucleoside phosphorylase (ADENPHOSPHOR-RXN)
   adenosine + phosphate <=> adenine + α-D-ribose-1-phosphate  (cytosol)
   Genes: CP000802_1_4617
2. adenine phosphoribosyltransferase (ADENPRIBOSYLTRAN-RXN)
   adenine + 5-phospho-α-D-ribose 1-diphosphate => AMP + diphosphate  (cytosol)
   Genes: CP000802_1_0546

sulfate activation for sulfonation
1. sulfate adenylyltransferase (SULFATE-ADENYLYLTRANS-RXN)
   H+ + ATP + sulfate <=> adenosine 5'-phosphosulfate + diphosphate  (cytosol)
   Genes: (CP000802_1_2880) or (CP000802_1_2881)
2. adenylylsulfate kinase (ADENYLYLSULFKIN-RXN)
   adenosine 5'-phosphosulfate + ATP => H+ + 3'-phosphoadenylyl-sulfate + ADP  (cytosol)
   Genes: (CP000802_1_2880) or (CP000802_1_2879)

menaquinol-8 biosynthesis
1. ubiquinone/menaquinone biosynthesis methyltransferase UbiE (ADOMET-DMK-METHYLTRANSFER-RXN)
   S-adenosyl-L-methionine + demethylmenaquinol-8 => menaquinol-8 + H+ + S-adenosyl-L-homocysteine  (cytosol)
   Genes: CP000802_1_4057

adenosine deoxyribonucleotides de novo biosynthesis
1. ADP reductase (ADPREDUCT-RXN)
   ADP + a reduced thioredoxin => dADP + an oxidized thioredoxin + H2O  (cytosol)
   Genes: (CP000802_1_2802) or (CP000802_1_2365) or (CP000802_1_2364) or (CP000802_1_2801) or (CP000802_1_2920)
2. nucleoside diphosphate kinase (DADPKIN-RXN)
   dADP + ATP => dATP + ADP  (cytosol)
   Genes: CP000802_1_2656

L-arginine degradation III (arginine decarboxylase/agmatinase pathway)
1. biodegradative arginine decarboxylase (ARGDECARBOX-RXN)
   L-arginine + H+ => agmatine + CO2  (cytosol)
   Genes: (CP000802_1_4357) or (CP000802_1_3093)
2. agmatinase (AGMATIN-RXN)
   H2O + agmatine => urea + putrescine  (cytosol)
   Genes: (CP000802_1_3243) or (CP000802_1_3092)

putrescine biosynthesis I
1. biodegradative arginine decarboxylase (ARGDECARBOX-RXN)
   L-arginine + H+ => agmatine + CO2  (cytosol)
   Genes: (CP000802_1_4357) or (CP000802_1_3093)
2. agmatinase (AGMATIN-RXN)
   H2O + agmatine => urea + putrescine  (cytosol)
   Genes: (CP000802_1_3243) or (CP000802_1_3092)

L-threonine degradation II
1. 2-amino-3-ketobutyrate coenzyme A ligase (AKBLIG-RXN)
   glycine + acetyl-CoA <=> L-2-amino-3-oxobutanoate + coenzyme A  (cytosol)
   Genes: CP000802_1_3831
2. L-threonine 3-dehydrogenase (THREODEHYD-RXN)
   L-threonine + NAD+ => L-2-amino-3-oxobutanoate + NADH + H+  (cytosol)
   Genes: CP000802_1_3830

L-alanine degradation I
1. alanine racemase (ALARACECAT-RXN)
   L-alanine <=> D-alanine  (cytosol)
   Genes: (CP000802_1_1287) or (CP000802_1_4293) or (CP000802_1_1689)

ansatrienin biosynthesis
1. alanine racemase (ALARACECAT-RXN)
   L-alanine <=> D-alanine  (cytosol)
   Genes: (CP000802_1_1287) or (CP000802_1_4293) or (CP000802_1_1689)

PWY-8072
1. alanine racemase (ALARACECAT-RXN)
   L-alanine <=> D-alanine  (cytosol)
   Genes: (CP000802_1_1287) or (CP000802_1_4293) or (CP000802_1_1689)

acetaldehyde biosynthesis I
1. S-(hydroxymethyl)glutathione dehydrogenase/class III alcohol dehydrogenase (ALCOHOL-DEHYDROG-RXN)
   ethanol + NAD+ <=> acetaldehyde + NADH + H+  (cytosol)
   Genes: (CP000802_1_2935) or (CP000802_1_4107) or (CP000802_1_0390) or (CP000802_1_3445) or (CP000802_1_1343) or (CP000802_1_1556) or (CP000802_1_2571) or (CP000802_1_3797) or (CP000802_1_0421) or (CP000802_1_0650)

pyruvate fermentation to ethanol II
1. S-(hydroxymethyl)glutathione dehydrogenase/class III alcohol dehydrogenase (ALCOHOL-DEHYDROG-RXN)
   ethanol + NAD+ <=> acetaldehyde + NADH + H+  (cytosol)
   Genes: (CP000802_1_2935) or (CP000802_1_4107) or (CP000802_1_0390) or (CP000802_1_3445) or (CP000802_1_1343) or (CP000802_1_1556) or (CP000802_1_2571) or (CP000802_1_3797) or (CP000802_1_0421) or (CP000802_1_0650)
2. Pyruvate carboxy-lyase (RXN-6161)
   pyruvate + H+ => acetaldehyde + CO2  (cytosol)
   Genes: CP000802_1_0972

trehalose degradation VI (periplasmic)
1. trehalase (TREHALA-RXN)
   α,α-trehalose + H2O => β-D-glucopyranose + α-D-glucopyranose  (cytosol)
   Genes: (CP000802_1_3725) or (CP000802_1_1294)
2. galactose mutarotase (ALDOSE-1-EPIMERASE-RXN)
   α-D-glucopyranose <=> β-D-glucopyranose  (cytosol)
   Genes: (CP000802_1_0807) or (CP000802_1_2685) or (CP000802_1_1856)

plasmalogen biosynthesis I (aerobic)
1. 1-acyl-glycerone-3-phosphate:long-chain-alcohol O-3-phospho-2-oxopropanyltransferase (ALKYLGLYCERONE-PHOSPHATE-SYNTHASE-RXN)
   a 1-long-chain acyl-glycerone 3-phosphate + a long-chain fatty alcohol => a 1-alkyl-glycerone 3-phosphate + a long-chain fatty acid + H+  (cytosol)
   Genes: CP000802_1_2903

allantoin degradation to ureidoglycolate II (ammonia producing)
1. allantoinase (ALLANTOINASE-RXN)
   (S)-(+)-allantoin + H2O => H+ + allantoate  (cytosol)
   Genes: CP000802_1_0585
2. allantoate amidohydrolase (ALLANTOATE-DEIMINASE-RXN)
   2 H+ + allantoate + H2O => (S)-ureidoglycine + ammonium + CO2  (cytosol)
   Genes: CP000802_1_0590

allantoin degradation to ureidoglycolate I (urea producing)
1. allantoinase (ALLANTOINASE-RXN)
   (S)-(+)-allantoin + H2O => H+ + allantoate  (cytosol)
   Genes: CP000802_1_0585
2. Allantoate amidinohydrolase (ALLANTOICASE-RXN)
   H2O + allantoate => (S)-ureidoglycolate + urea  (cytosol)
   Genes: CP000802_1_0590

D-allose degradation
1. ATP:D-allose 6-phosphotransferase (ALLOSE-KINASE-RXN)
   D-allopyranose + ATP => aldehydo-D-allose 6-phosphate + ADP + H+  (cytosol)
   Genes: CP000802_1_1236
2. D-allulose-6-phosphate 3-epimerase (RXN0-304)
   D-allulose 6-phosphate => β-D-fructofuranose 6-phosphate  (cytosol)
   Genes: CP000802_1_3584

melibiose degradation
1. alpha-galactosidase (ALPHAGALACTOSID-RXN)
   melibiose + H2O => Galactose + D-glucopyranose  (cytosol)
   Genes: (CP000802_1_1569) or (CP000802_1_4359)

phenylethylamine degradation I
1. Phenethylamine:oxygen oxidoreductase (deaminating) (AMINEPHEN-RXN)
   2-phenylethylamine + dioxygen + H2O => phenylacetaldehyde + ammonium + hydrogen peroxide  (cytosol)
   Genes: CP000802_1_1468
2. phenylacetaldehyde dehydrogenase (PHENDEHYD-RXN)
   phenylacetaldehyde + H2O + NAD+ <=> phenylacetate + NADH + 2 H+  (cytosol)
   Genes: CP000802_1_1467

phenylethanol biosynthesis
1. Phenethylamine:oxygen oxidoreductase (deaminating) (AMINEPHEN-RXN)
   2-phenylethylamine + dioxygen + H2O => phenylacetaldehyde + ammonium + hydrogen peroxide  (cytosol)
   Genes: CP000802_1_1468
2. Phenylethylalcohol:NAD+ oxidoreductase (RXN-7700)
   2-phenylethanol + NAD+ <=> H+ + phenylacetaldehyde + NADH  (cytosol)
   Genes: (CP000802_1_1343) or (CP000802_1_3797) or (CP000802_1_1556) or (CP000802_1_0421)

putrescine degradation IV
1. gamma-glutamyl-gamma-aminobutyraldehyde dehydrogenase (AMINOBUTDEHYDROG-RXN)
   4-aminobutanal + NAD+ + H2O => 4-aminobutanoate + NADH + 2 H+  (cytosol)
   Genes: (CP000802_1_0371) or (CP000802_1_2785) or (CP000802_1_1408) or (CP000802_1_1522)
2. rxn05118 (RXN-6423)
   4-aminobutanal <=> 1-pyrroline + H2O  (cytosol)

putrescine degradation I
1. putrescine aminotransferase (PUTTRANSAM-RXN)
   putrescine + 2-oxoglutarate <=> 4-aminobutanal + L-glutamate  (cytosol)
   Genes: CP000802_1_3253
2. gamma-glutamyl-gamma-aminobutyraldehyde dehydrogenase (AMINOBUTDEHYDROG-RXN)
   4-aminobutanal + NAD+ + H2O => 4-aminobutanoate + NADH + 2 H+  (cytosol)
   Genes: (CP000802_1_0371) or (CP000802_1_2785) or (CP000802_1_1408) or (CP000802_1_1522)

putrescine degradation V
1. gamma-glutamyl-gamma-aminobutyraldehyde dehydrogenase (AMINOBUTDEHYDROG-RXN)
   4-aminobutanal + NAD+ + H2O => 4-aminobutanoate + NADH + 2 H+  (cytosol)
   Genes: (CP000802_1_0371) or (CP000802_1_2785) or (CP000802_1_1408) or (CP000802_1_1522)

ammonia oxidation III
1. AMO (AMONITRO-RXN)
   ammonia + dioxygen + a reduced unknown two electron carrier => H2O + an oxidized unknown electron carrier + hydroxylamine  (cytosol)
   Genes: CP000802_1_0761
2. RXN-3482
   pyruvate + hydroxylamine => pyruvic oxime + H2O  (cytosol)

ammonia oxidation I (aerobic)
1. AMO (AMONITRO-RXN)
   ammonia + dioxygen + a reduced unknown two electron carrier => H2O + an oxidized unknown electron carrier + hydroxylamine  (cytosol)
   Genes: CP000802_1_0761

adenosine nucleotides degradation III
1. AMP nucleosidase (AMP-NUCLEOSID-RXN)
   AMP + H2O => D-ribofuranose 5-phosphate + adenine  (cytosol)
   Genes: CP000802_1_2097

acridone alkaloid biosynthesis
1. anthranilate synthase (ANTHRANSYN-RXN)
   chorismate + L-glutamine <=> H+ + anthranilate + L-glutamate + pyruvate  (cytosol)
   Genes: (CP000802_1_1366) or (CP000802_1_1365)

4-hydroxy-2(1H)-quinolone biosynthesis
1. anthranilate synthase (ANTHRANSYN-RXN)
   chorismate + L-glutamine <=> H+ + anthranilate + L-glutamate + pyruvate  (cytosol)
   Genes: (CP000802_1_1366) or (CP000802_1_1365)

putrescine biosynthesis II
1. biodegradative arginine decarboxylase (ARGDECARBOX-RXN)
   L-arginine + H+ => agmatine + CO2  (cytosol)
   Genes: (CP000802_1_4357) or (CP000802_1_3093)

L-arginine degradation IV (arginine decarboxylase/agmatine deiminase pathway)
1. biodegradative arginine decarboxylase (ARGDECARBOX-RXN)
   L-arginine + H+ => agmatine + CO2  (cytosol)
   Genes: (CP000802_1_4357) or (CP000802_1_3093)

spermidine biosynthesis III
1. biodegradative arginine decarboxylase (ARGDECARBOX-RXN)
   L-arginine + H+ => agmatine + CO2  (cytosol)
   Genes: (CP000802_1_4357) or (CP000802_1_3093)
2. S-adenosylmethionine decarboxylase (SAMDECARB-RXN)
   S-adenosyl-L-methionine + H+ => CO2 + S-adenosyl 3-(methylsulfanyl)propylamine  (cytosol)
   Genes: CP000802_1_0124

arginine dependent acid resistance
1. biodegradative arginine decarboxylase (ARGDECARBOX-RXN)
   L-arginine + H+ => agmatine + CO2  (cytosol)
   Genes: (CP000802_1_4357) or (CP000802_1_3093)

nitric oxide biosynthesis II (mammals)
1. argininosuccinate synthase (ARGSUCCINSYN-RXN)
   L-aspartate + ATP + L-citrulline => H+ + L-arginino-succinate + diphosphate + AMP  (cytosol)
   Genes: CP000802_1_3366
2. argininosuccinate lyase (ARGSUCCINLYA-RXN)
   L-arginino-succinate <=> fumarate + L-arginine  (cytosol)
   Genes: (CP000802_1_4263) or (CP000802_1_4193)

parathion degradation
1. rxn03721 (ARYLDIALKYL-PHOSPHATASE-RXN)
   parathion + H2O => diethylthiophosphate + 4-nitrophenol + 2 H+  (cytosol)
   Genes: (CP000802_1_2111) or (CP000802_1_3576)

L-asparagine biosynthesis II
1. aspartate--ammonia ligase (ASNSYNA-RXN)
   ATP + L-aspartate + ammonium => diphosphate + AMP + L-asparagine + H+  (cytosol)
   Genes: (CP000802_1_3960) or (CP000802_1_0716)

L-asparagine biosynthesis I
1. asparagine synthase (glutamine-hydrolyzing) (ASNSYNB-RXN)
   ATP + L-aspartate + L-glutamine + H2O => AMP + diphosphate + L-asparagine + L-glutamate + H+  (cytosol)
   Genes: CP000802_1_0716

L-glutamate degradation II
1. aspartate transaminase (ASPAMINOTRANS-RXN)
   L-aspartate + 2-oxoglutarate <=> oxaloacetate + L-glutamate  (cytosol)
   Genes: (CP000802_1_1517) or (CP000802_1_1032) or (CP000802_1_2428) or (CP000802_1_2505)
2. aspartate ammonia-lyase (ASPARTASE-RXN)
   L-aspartate <=> fumarate + ammonium  (cytosol)
   Genes: CP000802_1_4379

L-asparagine degradation III (mammalian)
1. L-asparaginase (ASPARAGHYD-RXN)
   H2O + L-asparagine => L-aspartate + ammonium  (cytosol)
   Genes: (CP000802_1_0883) or (CP000802_1_1843) or (CP000802_1_3114)
2. aspartate transaminase (ASPAMINOTRANS-RXN)
   L-aspartate + 2-oxoglutarate <=> oxaloacetate + L-glutamate  (cytosol)
   Genes: (CP000802_1_1517) or (CP000802_1_1032) or (CP000802_1_2428) or (CP000802_1_2505)

L-aspartate degradation II
1. aspartate transaminase (ASPAMINOTRANS-RXN)
   L-aspartate + 2-oxoglutarate <=> oxaloacetate + L-glutamate  (cytosol)
   Genes: (CP000802_1_1517) or (CP000802_1_1032) or (CP000802_1_2428) or (CP000802_1_2505)
2. malate/L-lactate dehydrogenase (MALATE-DEH-RXN)
   (S)-malate + NAD+ <=> oxaloacetate + NADH + H+  (cytosol)
   Genes: (CP000802_1_0853) or (CP000802_1_2338) or (CP000802_1_1557) or (CP000802_1_3427) or (CP000802_1_3782)

L-aspartate biosynthesis
1. aspartate transaminase (ASPAMINOTRANS-RXN)
   L-aspartate + 2-oxoglutarate <=> oxaloacetate + L-glutamate  (cytosol)
   Genes: (CP000802_1_1517) or (CP000802_1_1032) or (CP000802_1_2428) or (CP000802_1_2505)

L-aspartate degradation I
1. aspartate transaminase (ASPAMINOTRANS-RXN)
   L-aspartate + 2-oxoglutarate <=> oxaloacetate + L-glutamate  (cytosol)
   Genes: (CP000802_1_1517) or (CP000802_1_1032) or (CP000802_1_2428) or (CP000802_1_2505)

superpathway of L-aspartate and L-asparagine biosynthesis
1. L-asparaginase (ASPARAGHYD-RXN)
   H2O + L-asparagine => L-aspartate + ammonium  (cytosol)
   Genes: (CP000802_1_0883) or (CP000802_1_1843) or (CP000802_1_3114)
2. aspartate ammonia-lyase (ASPARTASE-RXN)
   L-aspartate <=> fumarate + ammonium  (cytosol)
   Genes: CP000802_1_4379

L-asparagine degradation I
1. L-asparaginase (ASPARAGHYD-RXN)
   H2O + L-asparagine => L-aspartate + ammonium  (cytosol)
   Genes: (CP000802_1_0883) or (CP000802_1_1843) or (CP000802_1_3114)

ectoine biosynthesis
1. aspartate-semialdehyde dehydrogenase (ASPARTATE-SEMIALDEHYDE-DEHYDROGENASE-RXN)
   NADP+ + L-aspartate 4-semialdehyde + phosphate <=> L-aspartyl-4-phosphate + NADPH + H+  (cytosol)
   Genes: (CP000802_1_2459) or (CP000802_1_3635)
2. aspartokinase/homoserine dehydrogenase II (ASPARTATEKIN-RXN)
   L-aspartate + ATP => L-aspartyl-4-phosphate + ADP  (cytosol)
   Genes: (CP000802_1_0003) or (CP000802_1_2579) or (CP000802_1_4173) or (CP000802_1_4263)

grixazone biosynthesis
1. aspartate-semialdehyde dehydrogenase (ASPARTATE-SEMIALDEHYDE-DEHYDROGENASE-RXN)
   NADP+ + L-aspartate 4-semialdehyde + phosphate <=> L-aspartyl-4-phosphate + NADPH + H+  (cytosol)
   Genes: (CP000802_1_2459) or (CP000802_1_3635)
2. aspartokinase/homoserine dehydrogenase II (ASPARTATEKIN-RXN)
   L-aspartate + ATP => L-aspartyl-4-phosphate + ADP  (cytosol)
   Genes: (CP000802_1_0003) or (CP000802_1_2579) or (CP000802_1_4173) or (CP000802_1_4263)

spermidine biosynthesis II
1. aspartate-semialdehyde dehydrogenase (ASPARTATE-SEMIALDEHYDE-DEHYDROGENASE-RXN)
   NADP+ + L-aspartate 4-semialdehyde + phosphate <=> L-aspartyl-4-phosphate + NADPH + H+  (cytosol)
   Genes: (CP000802_1_2459) or (CP000802_1_3635)
2. aspartokinase/homoserine dehydrogenase II (ASPARTATEKIN-RXN)
   L-aspartate + ATP => L-aspartyl-4-phosphate + ADP  (cytosol)
   Genes: (CP000802_1_0003) or (CP000802_1_2579) or (CP000802_1_4173) or (CP000802_1_4263)

3-dehydroquinate biosynthesis II (archaea)
1. aspartate-semialdehyde dehydrogenase (ASPARTATE-SEMIALDEHYDE-DEHYDROGENASE-RXN)
   NADP+ + L-aspartate 4-semialdehyde + phosphate <=> L-aspartyl-4-phosphate + NADPH + H+  (cytosol)
   Genes: (CP000802_1_2459) or (CP000802_1_3635)
2. aspartokinase/homoserine dehydrogenase II (ASPARTATEKIN-RXN)
   L-aspartate + ATP => L-aspartyl-4-phosphate + ADP  (cytosol)
   Genes: (CP000802_1_0003) or (CP000802_1_2579) or (CP000802_1_4173) or (CP000802_1_4263)

L-methionine biosynthesis IV
1. aspartate-semialdehyde dehydrogenase (ASPARTATE-SEMIALDEHYDE-DEHYDROGENASE-RXN)
   NADP+ + L-aspartate 4-semialdehyde + phosphate <=> L-aspartyl-4-phosphate + NADPH + H+  (cytosol)
   Genes: (CP000802_1_2459) or (CP000802_1_3635)
2. aspartokinase/homoserine dehydrogenase II (ASPARTATEKIN-RXN)
   L-aspartate + ATP => L-aspartyl-4-phosphate + ADP  (cytosol)
   Genes: (CP000802_1_0003) or (CP000802_1_2579) or (CP000802_1_4173) or (CP000802_1_4263)

norspermidine biosynthesis
1. aspartate-semialdehyde dehydrogenase (ASPARTATE-SEMIALDEHYDE-DEHYDROGENASE-RXN)
   NADP+ + L-aspartate 4-semialdehyde + phosphate <=> L-aspartyl-4-phosphate + NADPH + H+  (cytosol)
   Genes: (CP000802_1_2459) or (CP000802_1_3635)
2. aspartokinase/homoserine dehydrogenase II (ASPARTATEKIN-RXN)
   L-aspartate + ATP => L-aspartyl-4-phosphate + ADP  (cytosol)
   Genes: (CP000802_1_0003) or (CP000802_1_2579) or (CP000802_1_4173) or (CP000802_1_4263)

platensimycin biosynthesis
1. aspartate-semialdehyde dehydrogenase (ASPARTATE-SEMIALDEHYDE-DEHYDROGENASE-RXN)
   NADP+ + L-aspartate 4-semialdehyde + phosphate <=> L-aspartyl-4-phosphate + NADPH + H+  (cytosol)
   Genes: (CP000802_1_2459) or (CP000802_1_3635)
2. aspartokinase/homoserine dehydrogenase II (ASPARTATEKIN-RXN)
   L-aspartate + ATP => L-aspartyl-4-phosphate + ADP  (cytosol)
   Genes: (CP000802_1_0003) or (CP000802_1_2579) or (CP000802_1_4173) or (CP000802_1_4263)

beta-alanine biosynthesis III
1. aspartate 1-decarboxylase (ASPDECARBOX-RXN)
   H+ + L-aspartate => β-alanine + CO2  (cytosol)
   Genes: CP000802_1_0135

ATP biosynthesis
1. ATP synthase F (ATPSYN-RXN)
   ATP [cytosol] + H2O [cytosol] + 3 H+ [cytosol] <=> ADP [cytosol] + phosphate [cytosol] + 4 H+ [extracellular]
   Genes: (CP000802_1_3949) or (CP000802_1_3947) or (CP000802_1_3952) or (CP000802_1_3953) or (CP000802_1_3954) or (CP000802_1_3950) or (CP000802_1_2035) or (CP000802_1_3951) or (CP000802_1_3955) or (CP000802_1_3948) or (CP000802_1_4321) or (CP000802_1_2673) or (CP000802_1_0790)

choline degradation I
1. choline dehydrogenase (CHD-RXN)
   choline + an oxidized unknown electron carrier <=> betaine aldehyde + a reduced unknown two electron carrier  (cytosol)
   Genes: CP000802_1_0370
2. betaine aldehyde dehydrogenase (BADH-RXN)
   betaine aldehyde + H2O + NAD+ <=> 2 H+ + glycine betaine + NADH  (cytosol)
   Genes: (CP000802_1_0371) or (CP000802_1_1522)

glycine betaine biosynthesis I (Gram-negative bacteria)
1. choline dehydrogenase (CHD-RXN)
   choline + an oxidized unknown electron carrier <=> betaine aldehyde + a reduced unknown two electron carrier  (cytosol)
   Genes: CP000802_1_0370
2. betaine aldehyde dehydrogenase (BADH-RXN)
   betaine aldehyde + H2O + NAD+ <=> 2 H+ + glycine betaine + NADH  (cytosol)
   Genes: (CP000802_1_0371) or (CP000802_1_1522)

choline degradation IV
1. RXN-6268
   betaine aldehyde hydrate <=> betaine aldehyde + H2O  (cytosol)
2. betaine aldehyde dehydrogenase (BADH-RXN)
   betaine aldehyde + H2O + NAD+ <=> 2 H+ + glycine betaine + NADH  (cytosol)
   Genes: (CP000802_1_0371) or (CP000802_1_1522)

glycine betaine biosynthesis II (Gram-positive bacteria)
1. betaine aldehyde dehydrogenase (BADH-RXN)
   betaine aldehyde + H2O + NAD+ <=> 2 H+ + glycine betaine + NADH  (cytosol)
   Genes: (CP000802_1_0371) or (CP000802_1_1522)

glycine betaine biosynthesis III (plants)
1. RXN-6268
   betaine aldehyde hydrate <=> betaine aldehyde + H2O  (cytosol)
2. betaine aldehyde dehydrogenase (BADH-RXN)
   betaine aldehyde + H2O + NAD+ <=> 2 H+ + glycine betaine + NADH  (cytosol)
   Genes: (CP000802_1_0371) or (CP000802_1_1522)

trehalose degradation IV
1. beta-phosphoglucomutase (BETA-PHOSPHOGLUCOMUTASE-RXN)
   β-D-glucopyranose 1-phosphate <=> β-D-glucose 6-phosphate  (cytosol)
   Genes: CP000802_1_1425
2. glucokinase (GLUCOKIN-RXN)
   D-glucopyranose + ATP => D-glucopyranose 6-phosphate + ADP + H+  (cytosol)
   Genes: (CP000802_1_1236) or (CP000802_1_3413) or (CP000802_1_1298) or (CP000802_1_1660) or (CP000802_1_2514) or (CP000802_1_1297) or (CP000802_1_0719)

kojibiose degradation
1. beta-phosphoglucomutase (BETA-PHOSPHOGLUCOMUTASE-RXN)
   β-D-glucopyranose 1-phosphate <=> β-D-glucose 6-phosphate  (cytosol)
   Genes: CP000802_1_1425

maltose degradation
1. Maltose:orthophosphate 1-beta-D-glucosyltransferase (MALTOSE-PHOSPHORYLASE-RXN)
   phosphate + maltose <=> β-D-glucopyranose 1-phosphate + D-glucopyranose  (cytosol)
   Genes: CP000802_1_1424
2. beta-phosphoglucomutase (BETA-PHOSPHOGLUCOMUTASE-RXN)
   β-D-glucopyranose 1-phosphate <=> β-D-glucose 6-phosphate  (cytosol)
   Genes: CP000802_1_1425

trehalose degradation III
1. beta-phosphoglucomutase (BETA-PHOSPHOGLUCOMUTASE-RXN)
   β-D-glucopyranose 1-phosphate <=> β-D-glucose 6-phosphate  (cytosol)
   Genes: CP000802_1_1425

lactose degradation III
1. Lactase (BETAGALACTOSID-RXN)
   lactose + H2O => β-D-galactopyranose + D-glucopyranose  (cytosol)
   Genes: CP000802_1_0408

anteiso-branched-chain fatty acid biosynthesis
1. branched-chain-amino-acid transaminase (BRANCHED-CHAINAMINOTRANSFERILEU-RXN)
   L-isoleucine + 2-oxoglutarate <=> L-glutamate + (3S)-3-methyl-2-oxopentanoate  (cytosol)
   Genes: CP000802_1_3987

L-isoleucine degradation II
1. branched-chain-amino-acid transaminase (BRANCHED-CHAINAMINOTRANSFERILEU-RXN)
   L-isoleucine + 2-oxoglutarate <=> L-glutamate + (3S)-3-methyl-2-oxopentanoate  (cytosol)
   Genes: CP000802_1_3987

PWY-8184
1. branched-chain-amino-acid transaminase (BRANCHED-CHAINAMINOTRANSFERILEU-RXN)
   L-isoleucine + 2-oxoglutarate <=> L-glutamate + (3S)-3-methyl-2-oxopentanoate  (cytosol)
   Genes: CP000802_1_3987
2. RXN-19503
   coenzyme A + 2 an oxidized ferredoxin [iron-sulfur] cluster + (3S)-3-methyl-2-oxopentanoate <=> 2 a reduced ferredoxin [iron-sulfur] cluster + H+ + (2S)-2-methylbutanoyl-CoA + CO2  (cytosol)
   Genes: CP000802_1_2335

L-leucine degradation IV (Stickland reaction)
1. branched-chain-amino-acid transaminase (BRANCHED-CHAINAMINOTRANSFERLEU-RXN)
   L-leucine + 2-oxoglutarate <=> L-glutamate + 4-methyl-2-oxopentanoate  (cytosol)
   Genes: CP000802_1_3987

L-leucine degradation V (oxidative Stickland reaction)
1. branched-chain-amino-acid transaminase (BRANCHED-CHAINAMINOTRANSFERLEU-RXN)
   L-leucine + 2-oxoglutarate <=> L-glutamate + 4-methyl-2-oxopentanoate  (cytosol)
   Genes: CP000802_1_3987
2. RXN-19534
   4-methyl-2-oxopentanoate + coenzyme A + 2 an oxidized ferredoxin [iron-sulfur] cluster <=> CO2 + H+ + 3-methylbutanoyl-CoA + 2 a reduced ferredoxin [iron-sulfur] cluster  (cytosol)
   Genes: CP000802_1_2335

odd iso-branched-chain fatty acid biosynthesis
1. branched-chain-amino-acid transaminase (BRANCHED-CHAINAMINOTRANSFERLEU-RXN)
   L-leucine + 2-oxoglutarate <=> L-glutamate + 4-methyl-2-oxopentanoate  (cytosol)
   Genes: CP000802_1_3987

L-leucine degradation III
1. branched-chain-amino-acid transaminase (BRANCHED-CHAINAMINOTRANSFERLEU-RXN)
   L-leucine + 2-oxoglutarate <=> L-glutamate + 4-methyl-2-oxopentanoate  (cytosol)
   Genes: CP000802_1_3987

L-leucine degradation I
1. branched-chain-amino-acid transaminase (BRANCHED-CHAINAMINOTRANSFERLEU-RXN)
   L-leucine + 2-oxoglutarate <=> L-glutamate + 4-methyl-2-oxopentanoate  (cytosol)
   Genes: CP000802_1_3987
2. 3-methylbutanoyl-CoA:(acceptor) oxidoreductase (RXN0-2301)
   3-methylbutanoyl-CoA + an oxidized electron-transfer flavoprotein + H+ => 3-methylcrotonyl-CoA + a reduced electron-transfer flavoprotein  (cytosol)
   Genes: CP000802_1_4430

even iso-branched-chain fatty acid biosynthesis
1. branched-chain-amino-acid transaminase (BRANCHED-CHAINAMINOTRANSFERVAL-RXN)
   L-valine + 2-oxoglutarate <=> L-glutamate + 3-methyl-2-oxobutanoate  (cytosol)
   Genes: CP000802_1_3987

L-alanine biosynthesis I
1. branched-chain-amino-acid transaminase (BRANCHED-CHAINAMINOTRANSFERVAL-RXN)
   L-valine + 2-oxoglutarate <=> L-glutamate + 3-methyl-2-oxobutanoate  (cytosol)
   Genes: CP000802_1_3987
2. putative valine--pyruvate aminotransferase (VALINE-PYRUVATE-AMINOTRANSFER-RXN)
   pyruvate + L-valine <=> L-alanine + 3-methyl-2-oxobutanoate  (cytosol)
   Genes: CP000802_1_3778

L-valine degradation II
1. branched-chain-amino-acid transaminase (BRANCHED-CHAINAMINOTRANSFERVAL-RXN)
   L-valine + 2-oxoglutarate <=> L-glutamate + 3-methyl-2-oxobutanoate  (cytosol)
   Genes: CP000802_1_3987

4-chlorocatechol degradation
1. 4-Carboxymethylenebut-2-en-4-olide lactonohydrolase (CARBOXYMETHYLENEBUTENOLIDASE-RXN)
   cis-dienelactone + H2O => 2-maleylacetate + H+  (cytosol)
   Genes: CP000802_1_4054

3-chlorocatechol degradation II (ortho)
1. 4-Carboxymethylenebut-2-en-4-olide lactonohydrolase (CARBOXYMETHYLENEBUTENOLIDASE-RXN)
   cis-dienelactone + H2O => 2-maleylacetate + H+  (cytosol)
   Genes: CP000802_1_4054

methanol oxidation to formaldehyde IV
1. catalase HPII (CATAL-RXN)
   2 hydrogen peroxide => 2 H2O + dioxygen  (cytosol)
   Genes: (CP000802_1_1805) or (CP000802_1_4175)

superoxide radicals degradation
1. catalase HPII (CATAL-RXN)
   2 hydrogen peroxide => 2 H2O + dioxygen  (cytosol)
   Genes: (CP000802_1_1805) or (CP000802_1_4175)
2. superoxide dismutase (Cu-Zn) (SUPEROX-DISMUT-RXN)
   2 superoxide + 2 H+ => hydrogen peroxide + dioxygen  (cytosol)
   Genes: (CP000802_1_4137) or (CP000802_1_1715) or (CP000802_1_1727)

CMP phosphorylation
1. cytidylate kinase (RXN-11832)
   ATP + CMP <=> ADP + CDP  (cytosol)
   Genes: CP000802_1_1013
2. nucleoside diphosphate kinase (CDPKIN-RXN)
   CDP + ATP => CTP + ADP  (cytosol)
   Genes: CP000802_1_2656

cellulose biosynthesis
1. CELLULOSE-SYNTHASE-UDP-FORMING-RXN
   UDP-α-D-glucose + cellulose => cellulose + UDP  (cytosol)
   Genes: CP000802_1_3736

salinosporamide A biosynthesis
1. chorismate mutase/prephenate dehydratase (CHORISMATEMUT-RXN)
   chorismate <=> prephenate  (cytosol)
   Genes: (CP000802_1_2747) or (CP000802_1_2746)

L-phenylalanine biosynthesis II
1. chorismate mutase/prephenate dehydratase (CHORISMATEMUT-RXN)
   chorismate <=> prephenate  (cytosol)
   Genes: (CP000802_1_2747) or (CP000802_1_2746)

L-tyrosine biosynthesis II
1. chorismate mutase/prephenate dehydratase (CHORISMATEMUT-RXN)
   chorismate <=> prephenate  (cytosol)
   Genes: (CP000802_1_2747) or (CP000802_1_2746)

L-tyrosine biosynthesis III
1. chorismate mutase/prephenate dehydratase (CHORISMATEMUT-RXN)
   chorismate <=> prephenate  (cytosol)
   Genes: (CP000802_1_2747) or (CP000802_1_2746)

bacilysin biosynthesis
1. chorismate mutase/prephenate dehydratase (CHORISMATEMUT-RXN)
   chorismate <=> prephenate  (cytosol)
   Genes: (CP000802_1_2747) or (CP000802_1_2746)

citrate degradation
1. citrate lyase acyl carrier protein (CITRYLY-RXN)
   a citryl-holo [citrate lyase acyl-carrier protein] => oxaloacetate + an acetyl-holo [citrate lyase acyl-carrier protein] + H+  (cytosol)
   Genes: (CP000802_1_0666) or (CP000802_1_0665) or (CP000802_1_0667)
2. citrate lyase, alpha subunit (CITTRANS-RXN)
   citrate + an acetyl-holo [citrate lyase acyl-carrier protein] + H+ => a citryl-holo [citrate lyase acyl-carrier protein] + acetate  (cytosol)
   Genes: (CP000802_1_0665) or (CP000802_1_0667) or (CP000802_1_0666)

cobalamin salvage (eukaryotic)
1. RXN-19334
   2 cob(II)alamin-[corrinoid adenosyltranferase] + a [reduced flavoprotein] => 2 cob(I)alamin-[corrinoid adenosyltranferase] + an [oxidized flavoprotein] + 2 H+  (cytosol)
2. ethanolamine utilization cobalamin adenosyltransferase (COBALADENOSYLTRANS-RXN)
   cob(I)alamin-[corrinoid adenosyltranferase] + ATP => adenosylcob(III)alamin-[corrinoid adenosyltranferase] + triphosphate  (cytosol)
   Genes: (CP000802_1_1372) or (CP000802_1_2577)

adenosylcobalamin biosynthesis from adenosylcobinamide-GDP II
1. cobalamin 5'-phosphate synthase (COBALAMIN5PSYN-RXN)
   adenosylcobinamide-GDP + α-ribazole 5'-phosphate => adenosylcobalamin 5'-phosphate + GMP + H+  (cytosol)
   Genes: CP000802_1_2107
2. alpha-ribazole phosphatase (RXN-8770)
   adenosylcobalamin 5'-phosphate + H2O => adenosylcobalamin + phosphate  (cytosol)
   Genes: CP000802_1_0689

adenosylcobinamide-GDP biosynthesis from cobyrinate a,c-diamide
1. cobinamide kinase/cobinamide phosphate guanyltransferase (COBINPGUANYLYLTRANS-RXN)
   H+ + adenosyl-cobinamide phosphate + GTP => adenosylcobinamide-GDP + diphosphate  (cytosol)
   Genes: CP000802_1_2108
2. cob(II)yrinic acid-a,c-diamide:FMN oxidoreductase (R343-RXN)
   a [reduced flavoprotein] + 2 cob(II)yrinate a,c-diamide-[corrinoid adenosyltranferase] => an [oxidized flavoprotein] + 2 cob(I)yrinate a,c-diamide-[corrinoid adenosyltranferase] + 2 H+  (cytosol)
   Genes: CP000802_1_0729

UTP and CTP dephosphorylation II
1. CTP synthase (CTPSYN-RXN)
   ATP + L-glutamine + UTP + H2O => 2 H+ + ADP + phosphate + CTP + L-glutamate  (cytosol)
   Genes: CP000802_1_2915

starch degradation III
1. cyclodextrinase (CYCLOMALTODEXTRINASE-RXN)
   H2O + a cyclodextrin => a maltodextrin  (cytosol)
   Genes: CP000802_1_0472
2. phosphoglucomutase, alpha-D-glucose phosphate-specific (PHOSPHOGLUCMUT-RXN)
   α-D-glucopyranose 1-phosphate <=> D-glucopyranose 6-phosphate  (cytosol)
   Genes: CP000802_1_0733

starch degradation IV
1. cyclodextrinase (CYCLOMALTODEXTRINASE-RXN)
   H2O + a cyclodextrin => a maltodextrin  (cytosol)
   Genes: CP000802_1_0472

homocysteine and cysteine interconversion
1. O-succinylhomoserine (thiol)-lyase (O-SUCCHOMOSERLYASE-RXN)
   O-succinyl-L-homoserine + L-cysteine <=> L-cystathionine + succinate + H+  (cytosol)
   Genes: CP000802_1_4172
2. MalY protein (CYSTATHIONINE-BETA-LYASE-RXN)
   L-cystathionine + H2O => L-homocysteine + pyruvate + ammonium  (cytosol)
   Genes: (CP000802_1_3184) or (CP000802_1_1689)

pyrimidine nucleobases salvage II
1. cytosine deaminase (CYTDEAM-RXN)
   cytosine + H+ + H2O => uracil + ammonium  (cytosol)
   Genes: CP000802_1_0402

pyrimidine ribonucleosides salvage III
1. nonspecific ribonucleoside hydrolase RihC (RXN0-361)
   cytidine + H2O => D-ribofuranose + cytosine  (cytosol)
   Genes: (CP000802_1_0032) or (CP000802_1_2288) or (CP000802_1_0695)
2. cytosine deaminase (CYTDEAM-RXN)
   cytosine + H+ + H2O => uracil + ammonium  (cytosol)
   Genes: CP000802_1_0402

pyrimidine ribonucleosides salvage II
1. cytidine deaminase (CYTIDEAM2-RXN)
   H+ + cytidine + H2O => uridine + ammonium  (cytosol)
   Genes: (CP000802_1_2703) or (CP000802_1_2267)
2. inosine-uridine preferring nucleoside hydrolase (URIDINE-NUCLEOSIDASE-RXN)
   uridine + H2O => uracil + D-ribofuranose  (cytosol)
   Genes: (CP000802_1_0032) or (CP000802_1_2288) or (CP000802_1_0695)

pyrimidine ribonucleosides degradation
1. cytidine deaminase (CYTIDEAM2-RXN)
   H+ + cytidine + H2O => uridine + ammonium  (cytosol)
   Genes: (CP000802_1_2703) or (CP000802_1_2267)
2. uridine phosphorylase (URPHOS-RXN)
   phosphate + uridine <=> α-D-ribose-1-phosphate + uracil  (cytosol)
   Genes: (CP000802_1_4055) or (CP000802_1_4576)

arsenite to oxygen electron transfer (via azurin)
1. CYTOCHROME-C-OXIDASE-RXN
   4 a reduced c-type cytochrome [extracellular] + 8 H+ [cytosol] + dioxygen [cytosol] => 4 H+ [extracellular] + 2 H2O [cytosol] + 4 an oxidized c-type cytochrome [extracellular]
   Genes: (CP000802_1_1370) or (CP000802_1_4559) or (CP000802_1_2533)

Fe(II) oxidation
1. CYTOCHROME-C-OXIDASE-RXN
   4 a reduced c-type cytochrome [extracellular] + 8 H+ [cytosol] + dioxygen [cytosol] => 4 H+ [extracellular] + 2 H2O [cytosol] + 4 an oxidized c-type cytochrome [extracellular]
   Genes: (CP000802_1_1370) or (CP000802_1_4559) or (CP000802_1_2533)
2. NADH-quinone oxidoreductase (NADH-DEHYDROG-A-RXN)
   a ubiquinone [cytosol] + 5 H+ [cytosol] + NADH [cytosol] <=> 4 H+ [extracellular] + NAD+ [cytosol] + an ubiquinol [cytosol]
   Genes: (CP000802_1_2423) or (CP000802_1_2421) or (CP000802_1_2419) or (CP000802_1_2425) or (CP000802_1_2422) or (CP000802_1_1227) or (CP000802_1_2424) or (CP000802_1_2426) or (CP000802_1_2414) or (CP000802_1_2420) or (CP000802_1_2415) or (CP000802_1_2417) or (CP000802_1_2418) or (CP000802_1_2416) or (CP000802_1_1211) or (CP000802_1_3154) or (CP000802_1_0970) or (CP000802_1_0356) or (CP000802_1_4449)

arsenite oxidation I (respiratory)
1. CYTOCHROME-C-OXIDASE-RXN
   4 a reduced c-type cytochrome [extracellular] + 8 H+ [cytosol] + dioxygen [cytosol] => 4 H+ [extracellular] + 2 H2O [cytosol] + 4 an oxidized c-type cytochrome [extracellular]
   Genes: (CP000802_1_1370) or (CP000802_1_4559) or (CP000802_1_2533)

methylglyoxal degradation VI
1. (R)-lactate:ferricytochrome-c 2-oxidoreductase (D-LACTATE-DEHYDROGENASE-CYTOCHROME-RXN)
   (R)-lactate + 2 an oxidized c-type cytochrome => pyruvate + 2 a reduced c-type cytochrome + 2 H+  (cytosol)
   Genes: CP000802_1_1761
2. lactaldehyde reductase (RXN-8641)
   (R)-lactaldehyde + NADH + H+ => (R)-propane-1,2-diol + NAD+  (cytosol)
   Genes: CP000802_1_2935

purine deoxyribonucleosides salvage
1. nucleoside diphosphate kinase (DADPKIN-RXN)
   dADP + ATP => dATP + ADP  (cytosol)
   Genes: CP000802_1_2656
2. nucleoside diphosphate kinase (DGDPKIN-RXN)
   dGDP + ATP => dGTP + ADP  (cytosol)
   Genes: CP000802_1_2656

D-arabinose degradation II
1. L-fucose isomerase (DARABISOM-RXN)
   D-Arabinose <=> D-ribulose  (cytosol)
   Genes: CP000802_1_2938

L-glucose degradation
1. 2-dehydro-3-deoxygalactonokinase (DEHYDDEOXGALACTKIN-RXN)
   2-dehydro-3-deoxy-D-galactonate + ATP => H+ + 2-dehydro-3-deoxy-D-galactonate 6-phosphate + ADP  (cytosol)
   Genes: CP000802_1_3906
2. 2-Dehydro-3-deoxy-D-galactonate-6-phosphate (DEHYDDEOXPHOSGALACT-ALDOL-RXN)
   2-dehydro-3-deoxy-D-galactonate 6-phosphate <=> D-glyceraldehyde 3-phosphate + pyruvate  (cytosol)
   Genes: (CP000802_1_3904) or (CP000802_1_3905)